One subsystem of 698954.3 (emmamglass/bacterialvaginosis_interactions), a genome-scale metabolic model of Gardnerella vaginalis 6420B: 11 reactions and 12 genes.
The model file names no subsystems; reactions are grouped by the subsystem or pathway that their identifiers have in BiGG, VMH, KEGG or MetaCyc, so a group may be only a fragment of its pathway.
Gene identifiers with a prefix, such as gva:HMPREF0424_1231, appear to be sequence matches in KEGG and can belong to other species.

1. Homoserine Dehydrogenase, EC 1.1.1.3
   L-Homoserine + NAD ⇌ NADH + H+ + L-Aspartate4-semialdehyde  (cytosol)
   Genes: gva:HMPREF0424_1231

2. Aspartate-Semialdehyde Dehydrogenase, EC 1.2.1.11
   4-Phospho-L-aspartate + NADPH + H+ ⇌ L-Aspartate4-semialdehyde + NADP + Phosphate  (cytosol)
   Genes: kci:CKCE_0405 or gva:HMPREF0424_0130

3. Homoserine Dehydrogenase, EC 1.1.1.3
   NADP + L-Homoserine ⇌ NADPH + H+ + L-Aspartate4-semialdehyde  (cytosol)
   Genes: gva:HMPREF0424_1231

4. L-O-Phosphoserine phosphohydrolase, EC 3.1.3.3
   phosphoserine + H2O → Phosphate + L-Serine  (cytosol)
   Genes: gva:HMPREF0424_0898

5. 5,10-Methylenetetrahydrofolate:glycine hydroxymethyltransferase, EC 2.1.2.1
   L-Serine + Tetrahydrofolate ⇌ 5-10-Methylenetetrahydrofolate + H2O + Glycine  (cytosol)
   Genes: emt:CPZ25_004365

6. L-Serine Ammonia-Lyase, EC 4.2.1.13, 4.3.1.17, 4.3.1.19
   L-Serine → NH3 + Pyruvate  (cytosol)
   Genes: gva:HMPREF0424_0569

7. Tryptophan Synthase, EC 4.2.1.20
   L-Serine + Indoleglycerol phosphate ⇌ H2O + L-Tryptophan + Glyceraldehyde3-phosphate  (cytosol)
   Genes: gva:HMPREF0424_1349

8. Creatine amidinohydrolase, EC 3.5.3.3
   Creatine + H2O → Urea + Sarcosine  (cytosol)
   Genes: bph:Bphy_6284

9. Aspartate Kinase, EC 2.7.2.4
   ATP + L-Aspartate ⇌ ADP + 4-Phospho-L-aspartate  (cytosol)
   Genes: blo:BL0493 or gvg:HMPREF0421_20042

10. ATP:L-homoserine O-phosphotransferase, EC 2.7.1.39
   ATP + L-Homoserine → ADP + H+ + O-Phospho-L-homoserine  (cytosol)
   Genes: gva:HMPREF0424_1230

11. O-Phospho-L-homoserine phospho-lyase (adding water), EC 4.2.3.1, 4.2.99.2
   O-Phospho-L-homoserine + H2O → L-Threonine + Phosphate  (cytosol)
   Genes: gva:HMPREF0424_1019

Subsystem: Glycine, serine and threonine metabolism